Fatty acid elongation in Helicobacter pylori (strain P12)
Subsystem of Path2Models BMID000000142024, a genome-scale metabolic model of Helicobacter pylori (strain P12). It holds 2 reactions and 1 gene.
The model assigns no subsystems; reactions are grouped by the KEGG pathway of their KEGG reaction, so a group may be only a fragment of its pathway. Arrows are two-way because the pipeline did not curate directions.

reaction | equation | compartment | EC | gene rule | PMID
MNXR343_i: butanoyl-CoA:acetyl-CoA C-butanoyltransferase | CoA + 3-oxohexanoyl-CoA <=> acetyl-CoA(4-) + butanoyl-CoA | intracellular | 2.3.1.155, 2.3.1.16, 2.3.1.9 | HPP12_0701 | -
MNXR1988_i: Palmitoyl-CoA hydrolase | H2O + palmitoyl-CoA <=> H(+) + palmitate + CoA | intracellular | 3.1.2.2, 3.1.2.22 | - | -